One subsystem of SRR9205621.asm1 (Gibbons-Lab/2021_microbiome_course_data), a genome-scale metabolic model of an organism or community that the file does not name: 45 reactions and 29 genes.
The model file names no subsystems; reactions are grouped by the subsystem or pathway that their identifiers have in BiGG, VMH, KEGG or MetaCyc, so a group may be only a fragment of its pathway.

- (R)-3-Hydroxyoctanoyl-[acyl-carrier protein] → H2O + Trans-Oct-2-enoyl-[acyl-carrier protein] in the cytosol. 3-hydroxyacyl-[acyl-carrier-protein] dehydratase (n-C8:0) (EC 2.3.1.-, 2.3.1.85, 2.3.1.86, 4.2.1.58, 4.2.1.59, 4.2.1.61), encoded by k141_50_10.
- H+ + NADH + Trans-Oct-2-enoyl-[acyl-carrier protein] → NAD+ + Octanoyl-ACP (n-C8:0ACP) in the cytosol. Enoyl-[acyl-carrier-protein] reductase (NADH) (n-C8:0) (EC 2.3.1.-), encoded by k141_30_20.
- H2O + Octanoyl-ACP (n-C8:0ACP) → Acyl carrier protein + H+ + Octanoate (n-C8:0) in the cytosol. Fatty-acyl-ACP hydrolase (EC 3.1.2.21), no gene assigned.
- Acyl carrier protein + ATP + Tetradecenoate (n-C14:1) → AMP + Diphosphate + Cis-tetradec-7-enoyl-[acyl-carrier protein] (n-C14:1) in the cytosol. Acyl-[acyl-carrier-protein] synthetase  (n-C14:1) (EC 6.2.1.20), encoded by k141_22_32 or k141_23_9.
- Acyl carrier protein + ATP + Hexadecenoate (n-C16:1) → AMP + Cis-hexadec-9-enoyl-[acyl-carrier protein] (n-C16:1) + Diphosphate in the cytosol. Acyl-[acyl-carrier-protein] synthetase  (n-C16:1), encoded by k141_22_32 or k141_23_9.
- Acyl carrier protein + ATP + Dodecanoate (n-C12:0) → AMP + Dodecanoyl-ACP (n-C12:0ACP) + Diphosphate in the cytosol. Acyl-[acyl-carrier-protein] synthetase  (n-C12:0) (EC 6.2.1.), encoded by k141_22_32 or k141_23_9.
- Acyl carrier protein + ATP + Octanoate (n-C8:0) → AMP + Octanoyl-ACP (n-C8:0ACP) + Diphosphate in the cytosol. Acyl-[acyl-carrier-protein] synthetase  (n-C8:0) (EC 6.2.1.), encoded by k141_22_32 or k141_23_9.
- 2 D-Alanine + ATP ⇌ ADP + D-Alanyl-D-alanine + H+ + Phosphate in the cytosol. D-alanine-D-alanine ligase (reversible) (EC 6.3.2.4), encoded by k141_24_163 or k141_26_101.
- D-Alanyl-D-alanine + ATP + UDP-N-acetylmuramoyl-L-alanyl-D-gamma-glutamyl-meso-2,6-diaminopimelate → ADP + H+ + Phosphate + UDP-N-acetylmuramoyl-L-alanyl-D-glutamyl-meso-2,6-diaminopimeloyl-D-alanyl-D-alanine in the cytosol. UDP-N-acetylmuramoyl-L-alanyl-D-glutamyl-meso-2,6-diaminopimeloyl-D-alanyl-D-alanine synthetase (EC 6.3.2.10), encoded by k141_29_16.
- Undecaprenyl phosphate + UDP-N-acetylmuramoyl-L-alanyl-D-glutamyl-meso-2,6-diaminopimeloyl-D-alanyl-D-alanine → Undecaprenyl-diphospho-N-acetylmuramoyl-L-alanyl-D-glutamyl-meso-2,6-diaminopimeloyl-D-alanyl-D-alanine + UMP in the cytosol. Phospho-N-acetylmuramoyl-pentapeptide-transferase (meso-2,6-diaminopimelate) (EC 2.7.8.13), encoded by k141_49_179.
- UDP-N-acetyl-D-glucosamine + Undecaprenyl-diphospho-N-acetylmuramoyl-L-alanyl-D-glutamyl-meso-2,6-diaminopimeloyl-D-alanyl-D-alanine → H+ + Undecaprenyl-diphospho-N-acetylmuramoyl-(N-acetylglucosamine)-L-ala-D-glu-meso-2,6-diaminopimeloyl-D-ala-D-ala + UDP in the cytosol. UDP-N-acetylglucosamine-N-acetylmuramyl-(pentapeptide)pyrophosphoryl-undecaprenol N-acetylglucosamine transferase (EC 2.4.1.227), encoded by k141_26_41.
- ATP [cytosol] + CoA [cytosol] + Decanoate (n-C10:0) [periplasm] + H+ [periplasm] → AMP [cytosol] + Decanoyl-CoA (n-C10:0CoA) [cytosol] + H+ [cytosol] + Diphosphate [cytosol]. Fatty-acid-CoA ligase (decanoate transport via vectoral Co-A coupling), encoded by k141_15_28 or k141_22_32 or k141_24_73 or k141_46_53.
- Decanoyl-CoA (n-C10:0CoA) + H2O → CoA + Decanoate (n-C10:0) + H+ in the cytosol. Fatty-acid-CoA thioesterase (decanoate) (EC 3.1.2.2), no gene assigned.
- ATP [cytosol] + CoA [cytosol] + Dodecanoate (n-C12:0) [periplasm] + H+ [periplasm] → AMP [cytosol] + Dodecanoyl-CoA (n-C12:0CoA) [cytosol] + H+ [cytosol] + Diphosphate [cytosol]. Fatty-acid-CoA ligase (dodecanoate transport via vectoral Co-A coupling), encoded by k141_15_28 or k141_22_32 or k141_24_73 or k141_46_53.
- Dodecanoyl-CoA (n-C12:0CoA) + H2O → CoA + Dodecanoate (n-C12:0) + H+ in the cytosol. Fatty-acid-CoA thioesterase (dodecanoate) (EC 3.1.2.2), no gene assigned.
- ATP [cytosol] + CoA [cytosol] + H+ [periplasm] + Tetradecanoate (n-C14:0) [periplasm] → AMP [cytosol] + H+ [cytosol] + Diphosphate [cytosol] + Tetradecanoyl-CoA (n-C14:0CoA) [cytosol]. Fatty-acid-CoA ligase (tetradecanoate transport via vectoral Co-A coupling), encoded by k141_15_28 or k141_22_32 or k141_24_73 or k141_46_53.
- H2O + Tetradecanoyl-CoA (n-C14:0CoA) → CoA + H+ + Tetradecanoate (n-C14:0) in the cytosol. Fatty-acid-CoA thioesterase (tetradecanoate) (EC 3.1.2.2), no gene assigned.
- ATP [cytosol] + CoA [cytosol] + H+ [periplasm] + Tetradecenoate (n-C14:1) [periplasm] → AMP [cytosol] + H+ [cytosol] + Diphosphate [cytosol] + Tetradecenoyl-CoA (n-C14:1CoA) [cytosol]. Fatty-acid-CoA ligase (tetradecenoate transport via vectoral Co-A coupling), encoded by k141_15_28 or k141_22_32 or k141_24_73 or k141_46_53.
- H2O + Tetradecenoyl-CoA (n-C14:1CoA) → CoA + H+ + Tetradecenoate (n-C14:1) in the cytosol. Fatty-acid-CoA thioesterase (tetradecenoate), no gene assigned.
- ATP [cytosol] + CoA [cytosol] + H+ [periplasm] + Hexadecanoate (n-C16:0) [periplasm] → AMP [cytosol] + H+ [cytosol] + Palmitoyl-CoA (n-C16:0CoA) [cytosol] + Diphosphate [cytosol]. Fatty-acid-CoA ligase (hexadecanoate transport via vectoral Co-A coupling), encoded by k141_15_28 or k141_22_32 or k141_24_73 or k141_46_53.
- H2O + Palmitoyl-CoA (n-C16:0CoA) → CoA + H+ + Hexadecanoate (n-C16:0) in the cytosol. Fatty-acid-CoA thioesterase (hexadecanoate) (EC 3.1.2.2, 3.1.2.22), no gene assigned.
- ATP [cytosol] + CoA [cytosol] + H+ [periplasm] + Hexadecenoate (n-C16:1) [periplasm] → AMP [cytosol] + H+ [cytosol] + Hexadecenoyl-CoA (n-C16:1CoA) [cytosol] + Diphosphate [cytosol]. Fatty-acid-CoA ligase (hexadecenoate transport via vectoral Co-A coupling), encoded by k141_15_28 or k141_22_32 or k141_24_73 or k141_46_53.
- H2O + Hexadecenoyl-CoA (n-C16:1CoA) → CoA + H+ + Hexadecenoate (n-C16:1) in the cytosol. Fatty-acid-CoA thioesterase (hexadecenoate), no gene assigned.
- ATP [cytosol] + CoA [cytosol] + H+ [periplasm] + Octadecanoate (n-C18:0) [periplasm] → AMP [cytosol] + H+ [cytosol] + Diphosphate [cytosol] + Stearoyl-CoA (n-C18:0CoA) [cytosol]. Fatty-acid-CoA ligase (octadecanoate transport via vectoral Co-A coupling), encoded by k141_15_28 or k141_22_32 or k141_24_73 or k141_46_53.
- H2O + Stearoyl-CoA (n-C18:0CoA) → CoA + H+ + Octadecanoate (n-C18:0) in the cytosol. Fatty-acid-CoA thioesterase (octadecanoate) (EC 3.1.2.2), no gene assigned.
- ATP [cytosol] + CoA [cytosol] + H+ [periplasm] + Octadecenoate (n-C18:1) [periplasm] → AMP [cytosol] + H+ [cytosol] + Octadecenoyl-CoA (n-C18:1CoA) [cytosol] + Diphosphate [cytosol]. Fatty-acid-CoA ligase (octadecenoate transport via vectoral Co-A coupling), encoded by k141_15_28 or k141_22_32 or k141_24_73 or k141_46_53.
- H2O + Octadecenoyl-CoA (n-C18:1CoA) → CoA + H+ + Octadecenoate (n-C18:1) in the cytosol. Fatty-acid-CoA thioesterase (octadecenoate), no gene assigned.
- ATP [cytosol] + CoA [cytosol] + H+ [periplasm] + Hexanoate (n-C6:0) [periplasm] → AMP [cytosol] + H+ [cytosol] + Hexanoyl-CoA (n-C6:0CoA) [cytosol] + Diphosphate [cytosol]. Fatty-acid-CoA ligase (hexanoate transport via vectoral Co-A coupling), encoded by k141_15_28 or k141_22_32 or k141_24_73 or k141_46_53.
- H2O + Hexanoyl-CoA (n-C6:0CoA) → CoA + H+ + Hexanoate (n-C6:0) in the cytosol. Fatty-acid-CoA thioesterase (hexanoate), no gene assigned.
- ATP [cytosol] + CoA [cytosol] + H+ [periplasm] + Octanoate (n-C8:0) [periplasm] → AMP [cytosol] + H+ [cytosol] + Octanoyl-CoA (n-C8:0CoA) [cytosol] + Diphosphate [cytosol]. Fatty-acid-CoA ligase (octanoate transport via vectoral Co-A coupling), encoded by k141_15_28 or k141_22_32 or k141_24_73 or k141_46_53.
- Acetyl-CoA + D-Glucosamine 1-phosphate → N-Acetyl-D-glucosamine 1-phosphate + CoA + H+ in the cytosol. Glucosamine-1-phosphate N-acetyltransferase (EC 2.3.1.157, 2.3.1.4), encoded by k141_38_7.
- N-Acetyl-D-glucosamine 1-phosphate + H+ + UTP → Diphosphate + UDP-N-acetyl-D-glucosamine in the cytosol. UDP-N-acetylglucosamine diphosphorylase (EC 2.7.7.23), encoded by k141_38_7.
- Phosphoenolpyruvate + UDP-N-acetyl-D-glucosamine → Phosphate + UDP-N-acetyl-3-O-(1-carboxyvinyl)-D-glucosamine in the cytosol. UDP-N-acetylglucosamine 1-carboxyvinyltransferase (EC 2.5.1.7), encoded by k141_43_99.
- H+ + NADPH + UDP-N-acetyl-3-O-(1-carboxyvinyl)-D-glucosamine → NADP+ + UDP-N-acetylmuramate in the cytosol. UDP-N-acetylenolpyruvoylglucosamine reductase (EC 1.3.1.98), encoded by k141_66_58.
- L-Alanine + ATP + UDP-N-acetylmuramate → ADP + H+ + Phosphate + UDP-N-acetylmuramoyl-L-alanine in the cytosol. UDP-N-acetylmuramoyl-L-alanine synthetase (EC 6.3.2.8), encoded by k141_26_42.
- ATP + D-Glutamate + UDP-N-acetylmuramoyl-L-alanine → ADP + H+ + Phosphate + UDP-N-acetylmuramoyl-L-alanyl-D-glutamate in the cytosol. UDP-N-acetylmuramoyl-L-alanyl-D-glutamate synthetase (EC 6.3.2.9), encoded by k141_49_178.
- Meso-2,6-Diaminoheptanedioate + ATP + UDP-N-acetylmuramoyl-L-alanyl-D-glutamate → ADP + H+ + Phosphate + UDP-N-acetylmuramoyl-L-alanyl-D-gamma-glutamyl-meso-2,6-diaminopimelate in the cytosol. UDP-N-acetylmuramoyl-L-alanyl-D-glutamyl-meso-2,6-diaminopimelate synthetase (EC 6.3.2.13), encoded by k141_49_180.
- D-Glucose 1-phosphate + H+ + UTP → Diphosphate + UDPglucose in the cytosol. UTP-glucose-1-phosphate uridylyltransferase (irreversible) (EC 2.7.7.64, 2.7.7.9), encoded by k141_53_1.
- D-Fructose 6-phosphate + L-Glutamine → D-Glucosamine 6-phosphate + L-Glutamate in the cytosol. Glutamine-fructose-6-phosphate transaminase (EC 2.6.1.16), encoded by k141_24_18.
- D-Glucosamine 1-phosphate ⇌ D-Glucosamine 6-phosphate in the cytosol. Phosphoglucosamine mutase (EC 5.4.2.10), encoded by k141_24_187 or k141_24_22.
- D-Glutamate ⇌ L-Glutamate in the cytosol. Glutamate racemase (EC 5.1.1.3), encoded by k141_38_173.
- GDP + H+ + D-Mannose 1-phosphate → GDP-D-mannose + Phosphate in the cytosol. Mannose-1-phosphate guanylyltransferase (GDP) (EC 2.7.7.22), encoded by k141_29_14 or k141_53_1.
- H2O + 1D-myo-Inositol 1-phosphate → Myo-Inositol + Phosphate in the cytosol. Myo-inositol 1-phosphatase (EC 3.1.3.25), encoded by k141_24_19 or k141_8_121 or k141_8_34.
- H2O + Undecaprenyl diphosphate → H+ + Phosphate + Undecaprenyl phosphate in the cytosol. Undecaprenyl-diphosphatase, encoded by k141_26_161 or k141_26_56.
- H2O + Undecaprenyl diphosphate → H+ + Phosphate + Undecaprenyl phosphate in the extracellular space. Undecaprenyl-diphosphatase (periplasm), encoded by k141_26_56.

Subsystem: Cell Envelope Biosynthesis